iRHx_sap_KO_pdh.smbl (St659/SodalisFBAEvolution): Glycolysis / Gluconeogenesis
Organism: an organism or community that the file does not name
20 reactions.
The model file names no subsystems; reactions are grouped by the subsystem or pathway that their identifiers have in BiGG, VMH, KEGG or MetaCyc, so a group may be only a fragment of its pathway.

1. Enolase, EC 4.2.1.11
   D-Glycerate 2-phosphate ⇌ H2O + Phosphoenolpyruvate  (cytosol)

2. Pyruvate kinase, EC 2.7.1.40
   ADP C10H12N5O10P2 + H+ + Phosphoenolpyruvate → ATP C10H12N5O13P3 + Pyruvate  (cytosol)

3. Phosphoenolpyruvate synthase, EC 2.7.9.2
   ATP C10H12N5O13P3 + H2O + Pyruvate → AMP C10H12N5O7P + 2 H+ + Phosphoenolpyruvate + Phosphate  (cytosol)

4. Phosphoglycerate mutase, EC 5.4.2.1, 5.4.2.11, 5.4.2.12
   D-Glycerate 2-phosphate ⇌ 3-Phospho-D-glycerate  (cytosol)

5. Phosphoglycerate kinase, EC 2.7.2.3
   3-Phospho-D-glycerate + ATP C10H12N5O13P3 ⇌ 3-Phospho-D-glyceroyl phosphate + ADP C10H12N5O10P2  (cytosol)

6. Glyceraldehyde-3-phosphate dehydrogenase, EC 1.2.1.12, 1.2.1.59
   Glyceraldehyde 3-phosphate + NAD+ + Phosphate ⇌ 3-Phospho-D-glyceroyl phosphate + H+ + NADH  (cytosol)

7. Fructose 6-phosphate aldolase, EC 4.1.2
   D-Fructose 6-phosphate ⇌ Dihydroxyacetone + Glyceraldehyde 3-phosphate  (cytosol)

8. Fructose-bisphosphate aldolase, EC 4.1.2.13
   D-Fructose 1,6-bisphosphate ⇌ Dihydroxyacetone phosphate + Glyceraldehyde 3-phosphate  (cytosol)

9. Triose-phosphate isomerase, EC 5.3.1.1
   Dihydroxyacetone phosphate ⇌ Glyceraldehyde 3-phosphate  (cytosol)

10. Fructose-bisphosphatase, EC 3.1.3.11
   D-Fructose 1,6-bisphosphate + H2O → D-Fructose 6-phosphate + Phosphate  (cytosol)

11. Phosphofructokinase, EC 2.7.1.11
   ATP C10H12N5O13P3 + D-Fructose 6-phosphate → ADP C10H12N5O10P2 + D-Fructose 1,6-bisphosphate + H+  (cytosol)

12. Glucose-6-phosphate isomerase, EC 5.3.1.9
   D-Glucose 6-phosphate ⇌ D-Fructose 6-phosphate  (cytosol)

13. Glucose-1-phosphatase, EC 3.1.3.10
   D-Glucose 1-phosphate + H2O → D-Glucose + Phosphate  (cytosol)

14. Hexokinase (D-glucose:ATP), EC 2.7.1.1, 2.7.1.2
   ATP C10H12N5O13P3 + D-Glucose → ADP C10H12N5O10P2 + D-Glucose 6-phosphate + H+  (cytosol)

15. 1,4-alpha-glucan branching enzyme (glycogen -> bglycogen), EC 2.4.1.18
   Glycogen C6H10O5 → Branching glycogen  (cytosol)

16. Glycogen phosphorylase, EC 2.4.1.1
   Branching glycogen + Phosphate → D-Glucose 1-phosphate  (cytosol)

17. Glucose-1-phosphate adenylyltransferase, EC 2.7.7.27
   ATP C10H12N5O13P3 + D-Glucose 1-phosphate + H+ → ADPglucose C16H23N5O15P2 + Diphosphate  (cytosol)

18. Glycogen synthase (ADPGlc), EC 2.4.1.21
   ADPglucose C16H23N5O15P2 → ADP C10H12N5O10P2 + Glycogen C6H10O5 + H+  (cytosol)

19. Glycogen phosphorylase
   Glycogen C6H10O5 + Phosphate → D-Glucose 1-phosphate  (cytosol)

20. Glycogen debranching enzyme (bglycogen -> glycogen), EC 2.4.1.18
   Branching glycogen → Glycogen C6H10O5  (cytosol)